One subsystem of SRR9220611.asm1 (Gibbons-Lab/2021_microbiome_course_data), a genome-scale metabolic model of an organism or community that the file does not name: 3 reactions and 5 genes.
The model file names no subsystems; reactions are grouped by the subsystem or pathway that their identifiers have in BiGG, VMH, KEGG or MetaCyc, so a group may be only a fragment of its pathway.

- 7,8-Dihydrofolate + H+ + NADH => NAD+ + 5,6,7,8-Tetrahydrofolate in the cytosol. Dihydrofolate reductase (NAD+) (EC 1.5.1.3), encoded by k141_71_344 or k141_79_224.
- S Aminomethyldihydrolipoylprotein CH6NS2X + 5,6,7,8-Tetrahydrofolate => Dihydrolipolprotein H2S2X + 5,10-Methylenetetrahydrofolate + Ammonium in the cytosol. Glycine cleavage complex (EC 2.1.2.10), encoded by k141_71_251 or (k141_71_251 and k141_71_252).
- N1-(5-Phospho-D-ribosyl)glycinamide + H2O + 5,10-Methenyltetrahydrofolate => N2-Formyl-N1-(5-phospho-D-ribosyl)glycinamide + 2 H+ + 5,6,7,8-Tetrahydrofolate in the cytosol. FGFT_1, encoded by k141_94_49.

Genes: k141_71_344, k141_79_224, k141_94_49, k141_71_251, k141_71_252

Subsystem: One carbon pool by folate